AGORA 1.03 Pantoea agglomerans IG1: Reactions with no subsystem
Organism: Pantoea agglomerans IG1
19 reactions and 34 genes.

reaction | equation | compartment | EC | gene rule | PMID
ATP synthase (four protons for one ATP) | ADP [cytosol] + 4 H+ [extracellular space] + phosphate [cytosol] → ATP [cytosol] + H2O [cytosol] + 3 H+ [cytosol] | several | - | 1110694.4.peg.4334 and 1110694.4.peg.4335 and 1110694.4.peg.4336 and 1110694.4.peg.4337 and 1110694.4.peg.4338 and 1110694.4.peg.4339 and 1110694.4.peg.4340 and 1110694.4.peg.4341 | -
cytochrome oxidase bd (ubiquinol-8: 2 protons) | 2 H+ [cytosol] + 0.5 O2 [cytosol] + Ubiquinol-8 [cytosol] → H2O [cytosol] + 2 H+ [extracellular space] + Ubiquinone-8 [cytosol] | several | - | 1110694.4.peg.2721 and 1110694.4.peg.2722 | -
formate dehydrogenase (quinone-8: 2 protons) | Formate [cytosol] + 3 H+ [cytosol] + Ubiquinone-8 [cytosol] → CO2 [cytosol] + 2 H+ [extracellular space] + Ubiquinol-8 [cytosol] | several | 1.2.2.1 | g.24285.CDS.3680 and g.24285.CDS.3424 and unknown genes and g.24285.CDS.3478 and unknown gene | -
FMNH2-dependent monooxygenase | Reduced FMN + Isethionic acid + O2 → FMN + glycolaldehyde + H2O + H+ + Sulfite | cytosol | 1.14.14.5 | g.24285.CDS.271 or g.24285.CDS.3637 | -
FMNH2-dependent monooxygenase (methanesulfonate) | Reduced FMN + methanesulfonate + O2 → formaldehyde + FMN + H2O + H+ + Sulfite | cytosol | 1.14.14.34, 1.14.14.5, 1.14.14. | g.24285.CDS.271 or g.24285.CDS.3637 | -
FMNH2-dependent monooxygenase (ethanesulfonate) | ethanesulfonate + Reduced FMN + O2 → acetaldehyde + FMN + H2O + H+ + Sulfite | cytosol | - | g.24285.CDS.3637 or g.24285.CDS.271 | -
FMNH2-dependent monooxygenase (butanesulfonate) | butanesulfonate + Reduced FMN + O2 → Butanal + FMN + H2O + H+ + Sulfite | cytosol | 1.14.14.5 | g.24285.CDS.3637 or g.24285.CDS.271 | -
FMN-dependent monooxygenase (hexanesulfonate) | Reduced FMN + hexanesulfonate + O2 → FMN + H2O + H+ + hexanal + Sulfite | cytosol | - | g.24285.CDS.271 or g.24285.CDS.3637 | -
FMNH2-dependent monooxygenase (sulfoacetate) | Reduced FMN + O2 + sulfoacetate → FMN + glyoxylate + H2O + H+ + Sulfite | cytosol | - | g.24285.CDS.3637 or g.24285.CDS.271 | -
ferredoxin oxidoreductase | Reduced ferredoxin + NADP+ ⇌ Oxidized ferredoxin + H+ + NADPH | cytosol | - | g.24285.CDS.4398 | -
hydrogenase (ubiquinone-8: 2 protons) | Hydrogen [cytosol] + 2 H+ [cytosol] + Ubiquinone-8 [cytosol] → 2 H+ [extracellular space] + Ubiquinol-8 [cytosol] | several | - | unknown genes and g.24285.CDS.2446 and unknown gene | -
NADH dehydrogenase (ubiquinone-8 ) | H+ + NADH + Ubiquinone-8 → NAD+ + Ubiquinol-8 | cytosol | - | g.24285.CDS.348 | -
NADH dehydrogenase (ubiquinone-8 & 3.5 protons) | 4.5 H+ [cytosol] + NADH [cytosol] + Ubiquinone-8 [cytosol] → 3.5 H+ [extracellular space] + NAD+ [cytosol] + Ubiquinol-8 [cytosol] | several | 1.6.5.3 | g.24285.CDS.3140 and g.24285.CDS.3886 and g.24285.CDS.3820 and g.24285.CDS.3113 and g.24285.CDS.3650 and g.24285.CDS.3017 and g.24285.CDS.3650 and g.24285.CDS.3091 and g.24285.CDS.3846 and g.24285.CDS.3008 and g.24285.CDS.3371 and g.24285.CDS.3238 and g.24285.CDS.3517 and g.24285.CDS.3264 | -
NADH dehydrogenase (demethylmenaquinone-8 & 0 protons) | 2-Demethylmenaquinone 8 + H+ + NADH → 2-Demethylmenaquinol 8 + NAD+ | cytosol | - | g.24285.CDS.348 | -
nitrite Reductase (NADH) | 5 H+ + 3 NADH + Nitrite → 2 H2O + 3 NAD+ + Ammonium | cytosol | 1.7.1.15, 1.7.1.4 | (1110694.4.peg.3205 and 1110694.4.peg.3206) or 1110694.4.peg.534 | -
Nitrite reductase (NADP) | 5 H+ + 3 NADPH + Nitrite → 2 H2O + 3 NADP+ + Ammonium | cytosol | 1.7.1.4 | (1110694.4.peg.3205 and 1110694.4.peg.3206) or 1110694.4.peg.534 | -
cytochrome oxidase bd (menaquinol-8: 2 protons) | 2 H+ [cytosol] + Menaquinol 8 [cytosol] + 0.5 O2 [cytosol] → H2O [cytosol] + 2 H+ [extracellular space] + Menaquinone 8 [cytosol] | several | - | 1110694.4.peg.2721 and 1110694.4.peg.2722 | -
NADH dehydrogenase (menaquinone-8 & 0 protons) | H+ + Menaquinone 8 + NADH → Menaquinol 8 + NAD+ | cytosol | - | g.24285.CDS.348 | -
biomass391 | 0.0030965 10-Formyltetrahydrofolate + 0.0030965 2-Demethylmenaquinone 8 + 0.0030965 5-Methyltetrahydrofolate + 0.0030965 acyl carrier protein + 0.025011 Peptidoglycan polymer (n subunits) + 0.0030965 Adenosylcobalamin + 0.42793 L-alanine + 0.0030965 S-Adenosyl-L-methionine + 0.2467 L-argininium(1+) + 0.20083 L-asparagine + 0.20083 L-aspartate(1-) + 40.1102 ATP + 0.0030965 calcium(2+) + 0.0030965 Chloride + 0.010648 cardiolipin (tetraoctadecanoyl, n-C18:0) + 0.010648 cardiolipin (14-methyl-hexadecanoyl, anteiso-C17) + 0.010648 cardiolipin (15-methyl-hexadecanoyl, iso-C17) + 0.0030965 CoA + 0.0030965 Co2+ + 0.025011 core oligosaccharide lipid A + 0.084104 CTP + 0.0030965 Cu2+ + 0.076146 L-cysteine + 0.014409 dATP + 0.017631 dCTP + 0.017631 dGTP + DNA replication + 0.014409 dTTP + 0.0030965 FAD + 0.0030965 Fe2+ + 0.0030965 Fe3+ + 0.21909 L-glutamine + 0.21909 L-glutamate(1-) + 0.50987 Glycine + 0.0030965 Reduced glutathione + 0.13541 GTP + 35.5403 H2O + 0.079264 L-histidine + 0.2418 L-isoleucine + 0.0030965 potassium + 0.37539 L-leucine + 0.28544 L-lysinium(1+) + 0.1278 L-methionine + 0.0030965 magnesium + 0.0030965 Mn2+ + 0.0030965 Menaquinone 8 + 0.0030965 NAD+ + 0.0030965 NADP+ + 0.010648 phosphatidylethanolamine (dioctadecanoyl, n-C18:0) + 0.010648 Phosphatidylethanolamine (14-methyl-hexadecanoyl, anteiso-C17) + 0.010648 Phosphatidylethanolamine (15-methyl-hexadecanoyl, iso-C17) + 0.010648 Phosphatidylglycerol (dioctadecanoyl, n-C18:0) + 0.010648 Phosphatidylglycerol (14-methyl-hexadecanoyl, anteiso-C17) + 0.010648 Phosphatidylglycerol (15-methyl-hexadecanoyl, iso-C17) + 0.15452 L-phenylalanine + 0.0030965 Protoheme + 0.18435 L-proline + Protein biosynthesis + 0.0030965 Putrescine + 0.0030965 Pyridoxal 5-phosphate + 0.0030965 Ubiquinone-8 + 0.0030965 Riboflavin + RNA transcription + 0.17946 L-serine + 0.0030965 Siroheme + 0.0030965 sulfate + 0.0030965 Spermidine + 0.0030965 5,6,7,8-Tetrahydrofolate + 0.0030965 Thiamine diphosphate + 0.21107 L-threonine + 0.047202 L-tryptophan + 0.12068 L-tyrosine + 0.025011 Undecaprenyl diphosphate + 0.090832 UTP + 0.35223 L-valine + 0.0030965 Zinc → 0.025011 Peptidoglycan polymer (n-1 subunits) + 40 ADP + 0.0030965 apoprotein + Produced biomass + 0.0030965 Cobinamide + 0.0030965 5,6-Dimethylbenzimidazole + 40 H+ + 39.9969 phosphate + 0.4846 Diphosphate | cytosol | - | - | -

Genes: 1110694.4.peg.4334, 1110694.4.peg.4335, 1110694.4.peg.4336, 1110694.4.peg.4337, 1110694.4.peg.4338, 1110694.4.peg.4339, 1110694.4.peg.4340, 1110694.4.peg.4341, 1110694.4.peg.2721, 1110694.4.peg.2722, g.24285.CDS.3680, g.24285.CDS.3424, g.24285.CDS.3478, g.24285.CDS.271, g.24285.CDS.3637, g.24285.CDS.4398, g.24285.CDS.2446, g.24285.CDS.348, g.24285.CDS.3140, g.24285.CDS.3886, g.24285.CDS.3820, g.24285.CDS.3113, g.24285.CDS.3650, g.24285.CDS.3017, g.24285.CDS.3091, g.24285.CDS.3846, g.24285.CDS.3008, g.24285.CDS.3371, g.24285.CDS.3238, g.24285.CDS.3517, g.24285.CDS.3264, 1110694.4.peg.3205, 1110694.4.peg.3206, 1110694.4.peg.534